# Cardiolipin Biosynthesis CL(14:0/14:0/a-21:0/i-24:0) (SMP0199189)

Organism: Homo sapiens
Category: Metabolic

## Description
Cardiolipin (CL) is an important component of the inner mitochondrial membrane where it constitutes about 20% of the total lipid composition. It is essential for the optimal function of numerous enzymes that are involved in mitochondrial energy metabolism (Wikipedia). Cardiolipin biosynthesis occurs mainly in the mitochondria, but there also exists an alternative synthesis route for CDP-diacylglycerol that takes place in the endoplasmic reticulum. This second route may supplement this pathway. All membrane-localized enzymes are coloured dark green in the image. First, dihydroxyacetone phosphate (or glycerone phosphate) from glycolysis is used by the cytosolic enzyme glycerol-3-phosphate dehydrogenase [NAD(+)] to synthesize sn-glycerol 3-phosphate. Second, the mitochondrial outer membrane enzyme glycerol-3-phosphate acyltransferase esterifies an acyl-group to the sn-1 position of sn-glycerol 3-phosphate to form 1-acyl-sn-glycerol 3-phosphate (lysophosphatidic acid or LPA). Third, the enzyme 1-acyl-sn-glycerol-3-phosphate acyltransferase converts LPA into phosphatidic acid (PA or 1,2-diacyl-sn-glycerol 3-phosphate) by esterifying an acyl-group to the sn-2 position of the glycerol backbone. PA is then transferred to the inner mitochondrial membrane to continue cardiolipin synthesis. Fourth, magnesium-dependent phosphatidate cytidylyltransferase catalyzes the conversion of PA into CDP-diacylglycerol. Fifth, CDP-diacylglycerol--glycerol-3-phosphate 3-phosphatidyltransferase synthesizes phosphatidylglycerophosphate (PGP). Sixth, phosphatidylglycerophosphatase and protein-tyrosine phosphatase dephosphorylates PGP to form phosphatidylglycerol (PG). Last, cardiolipin synthase catalyzes the synthesis of cardiolipin by transferring a phosphatidyl group from a second CDP-diacylglycerol to PG. It requires a divalent metal cation cofactor.

## Reactions among these elements
1. Dihydroxyacetone phosphate + NADH => Glycerol 3-phosphate + NAD; enzyme: Glycerol-3-phosphate dehydrogenase [NAD(+)], cytoplasmic (GPD1)
2. CDP-DG(14:0/14:0) + Glycerol 3-phosphate => PGP(14:0/14:0) + Cytidine monophosphate; enzyme: CDP-diacylglycerol--glycerol-3-phosphate 3-phosphatidyltransferase, mitochondrial
3. Tetradecanoyl-CoA  + Glycerol 3-phosphate => Coenzyme A + LysoPA(14:0/0:0); enzyme: Glycerol-3-phosphate acyltransferase (GPAM), glycerol-3-phosphate acyltransferase
4. LysoPA(14:0/0:0) + Tetradecanoyl-CoA  => Coenzyme A + PA(14:0/14:0); enzyme: 1-Acyl-sn-glycerol-3-phosphate acyltransferase epsilon

## Proteins
Glycerol-3-phosphate dehydrogenase [NAD(+)], cytoplasmic (GPD1, P21695); 1-Acyl-sn-glycerol-3-phosphate acyltransferase epsilon (AGPAT5, Q9NUQ2); Phosphatidate cytidylyltransferase 2 (CDS2, O95674); CDP-diacylglycerol--glycerol-3-phosphate 3-phosphatidyltransferase, mitochondrial (PGS1, Q32NB8); Phosphatidylglycerophosphatase and protein-tyrosine phosphatase 1 (PTPMT1, Q8WUK0); Cardiolipin synthase (CRLS1, Q9UJA2); Glycerol-3-phosphate acyltransferase

## Genes in the diagram
GPAM

## Metabolites
CDP-DG(14:0/14:0); CDP-DG(a-21:0/i-24:0); Coenzyme A; Cytidine monophosphate; Cytidine triphosphate; Dihydroxyacetone phosphate; Glycerol 3-phosphate; Hydrogen Ion; LysoPA(14:0/0:0); NAD; NADH; PA(14:0/14:0); PG(16:0/16:0); PGP(14:0/14:0); Phosphate; Pyrophosphate; Tetradecanoyl-CoA ; Water

## References
PMID 16678169, PMID 21173190, PMID 22409430, PMID 18238778, PMID 24549054, PMID 7772607, PMID 14702039, PMID 17974005